Gut microbiome atlas model msp_1365: Pentose phosphate pathway
Organism: Megasphaera sp. UBA1696 (metagenomic species pangenome msp_1365)
17 reactions.
The model file names no subsystems; reactions are grouped by the subsystem or pathway that their identifiers have in BiGG, VMH, KEGG or MetaCyc, so a group may be only a fragment of its pathway.

1. ATP:D-ribose 5-phosphotransferase, EC 2.7.1.15
   ATP + D-Ribose -> ADP + ribose-5-phosphate  (cytosol)

2. ATP:D-ribose-5-phosphate pyrophosphotransferase, EC 2.7.6.1
   ATP + ribose-5-phosphate -> AMP + PRPP  (cytosol)

3. D-Ribose-5-phosphate ketol-isomerase, EC 5.3.1.6
   ribose-5-phosphate <-> D-Ribulose5-phosphate  (cytosol)

4. 6-Phospho-D-gluconate:NADP+ 2-oxidoreductase (decarboxylating), EC 1.1.1.44
   NADP + 6-Phospho-D-gluconate <-> NADPH + CO2 + D-Ribulose5-phosphate  (cytosol)

5. D-Ribulose-5-phosphate 3-epimerase, EC 5.1.3.1
   D-Ribulose5-phosphate <-> D-Xylulose5-phosphate  (cytosol)

6. D-Ribose 1,5-phosphomutase, EC 5.4.2.2, 5.4.2.7
   Ribose 1-phosphate <-> ribose-5-phosphate  (cytosol)

7. beta-D-Glucose:NAD+ 1-oxoreductase, EC 1.1.1.47
   NAD + beta-D-Glucose <-> NADH + H+ + Gluconolactone  (cytosol)

8. D-Glucono-1,5-lactone lactonohydrolase, EC 3.1.1.17
   H2O + Gluconolactone -> H+ + GLCN  (cytosol)

9. ATP:D-Gluconate 6-phosphotransferase, EC 2.7.1.12
   ATP + GLCN -> ADP + 6-Phospho-D-gluconate  (cytosol)

10. beta-D-Glucose:NADP+ 1-oxoreductase, EC 1.1.1.47
   NADP + beta-D-Glucose <-> NADPH + H+ + Gluconolactone  (cytosol)

11. ATP:2-dehydro-3-deoxy-D-gluconate 6-phosphotransferase, EC 2.7.1.45
   ATP + 2-keto-3-deoxygluconate -> ADP + 2-Keto-3-deoxy-6-phosphogluconate  (cytosol)

12. 2-dehydro-3-deoxy-D-gluconate-6-phosphate, EC 4.1.2.14
   2-Keto-3-deoxy-6-phosphogluconate <-> Pyruvate + Glyceraldehyde3-phosphate  (cytosol)

13. Sedoheptulose-7-phosphate:D-glyceraldehyde-3-phosphate, EC 2.2.1.1
   Glyceraldehyde3-phosphate + Sedoheptulose7-phosphate -> ribose-5-phosphate + D-Xylulose5-phosphate  (cytosol)

14. 6-Phospho-D-glucono-1,5-lactone lactonohydrolase, EC 3.1.1.31
   H2O + 6-phospho-D-glucono-1-5-lactone -> H+ + 6-Phospho-D-gluconate  (cytosol)

15. 2-Deoxy-D-ribose 1-phosphate 1,5-phosphomutase, EC 5.4.2.7
   deoxyribose-1-phosphate <-> deoxyribose-5-phosphate  (cytosol)

16. Deoxyribokinase, EC 2.7.1.15
   ADP + deoxyribose-5-phosphate <-> ATP + Thyminose  (cytosol)

17. glycerate kinase, EC 2.7.1.31
   ATP + Glycerate -> ADP + 2-Phospho-D-glycerate  (cytosol)